SRR9219911.asm1 (Gibbons-Lab/2021_microbiome_course_data): Galactose metabolism
Organism: an organism or community that the file does not name
5 reactions and 6 genes.
The model file names no subsystems; reactions are grouped by the subsystem or pathway that their identifiers have in BiGG, VMH, KEGG or MetaCyc, so a group may be only a fragment of its pathway.

1. CT6PT
   CTP + D-Tagatose 6-phosphate => CDP + H+ + D-Tagatose 1,6-biphosphate  (cytosol)
   Genes: k141_38_12

2. Aldose 1-epimerase (galactose), EC 5.1.3.3
   Beta D-Galactose => D-Galactose  (cytosol)
   Genes: k141_17_259 or k141_25_3

3. Galactose 1 phosphate uridylyltransferase, EC 2.7.7.10, 2.7.7.64
   Alpha-D-Galactose 1-phosphate + H+ + UTP <=> Diphosphate + UDPgalactose  (cytosol)
   Genes: k141_21_2

4. IT6PT
   ITP + D-Tagatose 6-phosphate => H+ + IDP + D-Tagatose 1,6-biphosphate  (cytosol)
   Genes: k141_16_214 or k141_17_102

5. UT6PT
   D-Tagatose 6-phosphate + UTP => H+ + D-Tagatose 1,6-biphosphate + UDP  (cytosol)
   Genes: k141_38_12

Genes: k141_38_12, k141_17_259, k141_25_3, k141_21_2, k141_16_214, k141_17_102